Cardiolipin Biosynthesis CL(20:3(11Z,14Z,17Z)/18:0/16:1(9Z)/16:0) (SMP0238373)

Organism: Homo sapiens
Category: Metabolite Pathway / Metabolic

Description
Cardiolipin (CL) is an important component of the inner mitochondrial membrane where it constitutes about 20% of the total lipid composition. It is essential for the optimal function of numerous enzymes that are involved in mitochondrial energy metabolism (Wikipedia). Cardiolipin biosynthesis occurs mainly in the mitochondria, but there also exists an alternative synthesis route for CDP-diacylglycerol that takes place in the endoplasmic reticulum. This second route may supplement this pathway. All membrane-localized enzymes are coloured dark green in the image. First, dihydroxyacetone phosphate (or glycerone phosphate) from glycolysis is used by the cytosolic enzyme glycerol-3-phosphate dehydrogenase [NAD(+)] to synthesize sn-glycerol 3-phosphate. Second, the mitochondrial outer membrane enzyme glycerol-3-phosphate acyltransferase esterifies an acyl-group to the sn-1 position of sn-glycerol 3-phosphate to form 1-acyl-sn-glycerol 3-phosphate (lysophosphatidic acid or LPA). Third, the enzyme 1-acyl-sn-glycerol-3-phosphate acyltransferase converts LPA into phosphatidic acid (PA or 1,2-diacyl-sn-glycerol 3-phosphate) by esterifying an acyl-group to the sn-2 position of the glycerol backbone. PA is then transferred to the inner mitochondrial membrane to continue cardiolipin synthesis. Fourth, magnesium-dependent phosphatidate cytidylyltransferase catalyzes the conversion of PA into CDP-diacylglycerol. Fifth, CDP-diacylglycerol--glycerol-3-phosphate 3-phosphatidyltransferase synthesizes phosphatidylglycerophosphate (PGP). Sixth, phosphatidylglycerophosphatase and protein-tyrosine phosphatase dephosphorylates PGP to form phosphatidylglycerol (PG). Last, cardiolipin synthase catalyzes the synthesis of cardiolipin by transferring a phosphatidyl group from a second CDP-diacylglycerol to PG. It requires a divalent metal cation cofactor.

Reactions among these elements
1. Dihydroxyacetone phosphate + NADH => Glycerol 3-phosphate + NAD; catalyst: Glycerol-3-phosphate dehydrogenase [NAD(+)], cytoplasmic (GPD1)

Proteins
Glycerol-3-phosphate dehydrogenase [NAD(+)], cytoplasmic (GPD1, P21695); 1-Acyl-sn-glycerol-3-phosphate acyltransferase epsilon (AGPAT5, Q9NUQ2); Phosphatidate cytidylyltransferase 2 (CDS2, O95674); CDP-diacylglycerol--glycerol-3-phosphate 3-phosphatidyltransferase, mitochondrial (PGS1, Q32NB8); Phosphatidylglycerophosphatase and protein-tyrosine phosphatase 1 (PTPMT1, Q8WUK0); Cardiolipin synthase (CRLS1, Q9UJA2); Glycerol-3-phosphate acyltransferase

Genes in the diagram
GPAM

Metabolites
CDP-DG(16:1(9Z)/16:0); Coenzyme A; Cytidine monophosphate; Cytidine triphosphate; Dihydroxyacetone phosphate; Eicosatrienoyl-CoA; Glycerol 3-phosphate; Hydrogen Ion; NAD; NADH; PG(16:0/16:0); Phosphate; Pyrophosphate; Stearoyl-CoA; Water

References
PMID 16678169, PMID 21173190, PMID 22409430, PMID 16460752, PMID 24549054, PMID 7772607, PMID 14702039, PMID 17974005